Path2Models BMID000000140772: Synthesis and degradation of ketone bodies
Organism: Salmonella newport (strain SL254)
1 reaction and 1 gene.
The model assigns no subsystems; reactions are grouped by the KEGG pathway of their KEGG reaction, so a group may be only a fragment of its pathway. Arrows are two-way because the pipeline did not curate directions.

reaction | equation | compartment | EC | gene rule | PMID
Acetyl-CoA:acetyl-CoA C-acetyltransferase | CoA + acetoacetyl-CoA(4-) <=> 2 acetyl-CoA(4-) | intracellular | 2.3.1.16, 2.3.1.9 | SNSL254_A3251 | -